One subsystem of 1267754.3 (emmamglass/PATHGENN), a genome-scale metabolic model of Corynebacterium urealyticum DSM 7111: 7 reactions and 1 gene.
The model file names no subsystems; reactions are grouped by the subsystem or pathway that their identifiers have in BiGG, VMH, KEGG or MetaCyc, so a group may be only a fragment of its pathway.
Gene identifiers with a prefix, such as mah:MEALZ_3890, appear to be sequence matches in KEGG and can belong to other species.

1. rxn07319, EC 1.3.1.72
   Isofucosterol + NADPH + H+ <-> Sitosterol + NADP  (cytosol)
   Genes: mah:MEALZ_3890

2. rxn11682, EC 1.3.1.72
   7-Dehydrodesmosterol + NADPH + H+ <-> Provitamin D3 + NADP  (cytosol)
   Genes: mah:MEALZ_3890

3. lanosterol delta24-reductase, EC 1.3.1.72
   Lanosterol + NADPH + H+ <-> 24,25-Dihydrolanosterol + NADP  (cytosol)
   Genes: mah:MEALZ_3890

4. RXN66-28, EC 1.3.1.72
   Desmosterol + NADPH + H+ <-> Cholesterol + NADP  (cytosol)
   Genes: mah:MEALZ_3890

5. R07493, EC 1.3.1.72
   24-Methylenecholesterol + NADPH + H+ <-> Campesterol + NADP  (cytosol)
   Genes: mah:MEALZ_3890

6. rxn03007, EC 1.3.1.72
   Zymostenol + NADP <-> Zymosterol + NADPH + H+  (cytosol)
   Genes: mah:MEALZ_3890

7. rxn11681, EC 1.3.1.72
   14-Demethyllanosterol + NADPH + H+ <-> 4,4-Dimethyl-5alpha-cholesta-8-en-3beta-ol + NADP  (cytosol)
   Genes: mah:MEALZ_3890

Subsystem: Steroid biosynthesis